Pathway: Metabolic pathways - Porphyromonas crevioricanis (part 4 of 4)
KEGG pathway pcre01100
Organism: Porphyromonas crevioricanis (Prokaryotes > Bacteria > Bacteroidota > Porphyromonas)
Projected from a reference pathway through KEGG orthologs, so not all of it need apply to this organism.

Further reactions:
  dAMP <=> Deoxyadenosine. dAMP + H2O <=> Deoxyadenosine + Orthophosphate (R02088, EC 3.1.3.5). Catalysed by 5'/3'-nucleotidase: surE.
  Deoxyadenosine <=> Adenine. Deoxyadenosine + Orthophosphate <=> Adenine + 2-Deoxy-D-ribose 1-phosphate (R02557, EC 2.4.2.1). Catalysed by purine-nucleoside phosphorylase: punA.
  ATP <=> dATP. ATP + Formate <=> dATP + CO2 + H2O (R11634, EC 1.1.98.6). Catalysed by ribonucleoside-triphosphate reductase (formate): nrdD.
  L-Methionine <=> Methanethiol. L-Methionine + H2O <=> Methanethiol + Ammonia + 2-Oxobutanoate (R00654, EC 4.4.1.11). Catalysed by methionine-gamma-lyase: mdeA (NCTC12858_01232).
  Cob(I)yrinate a,c diamide <=> Adenosyl cobyrinate a,c diamide. Cob(I)yrinate a,c diamide + ATP <=> Adenosyl cobyrinate a,c diamide + Triphosphate (R05220, EC 2.5.1.17). Catalysed by cob(I)alamin adenosyltransferase: yvqK_1, yvqK_2.
  Hypoxanthine <=> Deoxyinosine. Deoxyinosine + Orthophosphate <=> Hypoxanthine + 2-Deoxy-D-ribose 1-phosphate (R02748, EC 2.4.2.1). Catalysed by purine-nucleoside phosphorylase: punA.
  IMP <=> Hypoxanthine. IMP + Diphosphate <=> Hypoxanthine + 5-Phospho-alpha-D-ribose 1-diphosphate (R01132, EC 2.4.2.8). Catalysed by hypoxanthine phosphoribosyltransferase: hpt.
  Dimethylallyl diphosphate <=> tRNA containing 6-isopentenyladenosine. Dimethylallyl diphosphate + tRNA adenine <=> Diphosphate + tRNA containing 6-isopentenyladenosine (R01122, EC 2.5.1.75). Catalysed by tRNA dimethylallyltransferase: miaA_1 (NCTC12858_01552), miaA_2 (NCTC12858_01676).
  D-Fructose 1-phosphate <=> Glycerone phosphate. D-Fructose 1-phosphate <=> Glycerone phosphate + D-Glyceraldehyde (R02568, EC 4.1.2.13). Catalysed by fructose-bisphosphate aldolase, class II: fda.
  beta-D-Glucose <=> beta-D-Glucose 6-phosphate. ATP + beta-D-Glucose <=> ADP + beta-D-Glucose 6-phosphate (R01600, EC 2.7.1.2). Catalysed by glucokinase: glcK.
  CTP <=> CMP. CTP + H2O <=> CMP + Diphosphate (R00515, EC 3.6.1.-). Catalysed by nucleoside triphosphate pyrophosphatase: maf (NCTC12858_01760).
  CMP <=> Cytidine. CMP + H2O <=> Cytidine + Orthophosphate (R00511, EC 3.1.3.5). Catalysed by 5'/3'-nucleotidase: surE.
  Cytidine <=> Uridine. Cytidine + H2O <=> Uridine + Ammonia (R01878, EC 3.5.4.5). Catalysed by cytidine deaminase: cdd (NCTC12858_00037).
  CMP <=> Cytidine. ATP + Cytidine <=> ADP + CMP (R00513, EC 2.7.1.48). Catalysed by uridine kinase: udk_1 (NCTC12858_00986), udk_2 (NCTC12858_01196).
  CMP <=> Cytidine. UTP + Cytidine <=> UDP + CMP (R00516). Catalysed by uridine kinase: udk_1, udk_2.
  CMP <=> Cytidine. GTP + Cytidine <=> GDP + CMP (R00517, EC 2.7.1.48). Catalysed by uridine kinase: udk_1, udk_2.
  CMP <=> Cytidine. dATP + Cytidine <=> dADP + CMP (R01548). Catalysed by uridine kinase: udk_1, udk_2.
  CMP <=> Cytidine. dGTP + Cytidine <=> dGDP + CMP (R02091). Catalysed by uridine kinase: udk_1, udk_2.
  CMP <=> Cytidine. dCTP + Cytidine <=> dCDP + CMP (R02371). Catalysed by uridine kinase: udk_1, udk_2.
  CMP <=> Cytidine. dUTP + Cytidine <=> dUDP + CMP (R02372). Catalysed by uridine kinase: udk_1, udk_2.
  CDP <=> CMP. ATP + CMP <=> ADP + CDP (R00512, EC 2.7.4.25). Catalysed by CMP/dCMP kinase: cmk (NCTC12858_01771).
  dUMP <=> dCMP. dCMP + H2O <=> dUMP + Ammonia (R01663, EC 3.5.4.12). Catalysed by dCMP deaminase: ribD_1 (NCTC12858_00198).
  dUTP <=> UTP. UTP + Formate <=> dUTP + CO2 + H2O (R11635, EC 1.1.98.6). Catalysed by ribonucleoside-triphosphate reductase (formate): nrdD.
  CTP <=> dCTP. CTP + Formate <=> dCTP + CO2 + H2O (R11636, EC 1.1.98.6). Catalysed by ribonucleoside-triphosphate reductase (formate): nrdD.
  L-Lysine <=> (3S)-3,6-Diaminohexanoate (R00461, EC 5.4.3.2). Catalysed by lysine 2,3-aminomutase: kamA (NCTC12858_01516).
  (3S)-3,6-Diaminohexanoate <=> (3S,5S)-3,5-Diaminohexanoate (R03275, EC 5.4.3.3). Catalysed by beta-lysine 5,6-aminomutase alpha subunit: NCTC12858_01320; beta-lysine 5,6-aminomutase beta subunit: NCTC12858_01321.
  (3S,5S)-3,5-Diaminohexanoate <=> (S)-5-Amino-3-oxohexanoic acid. (3S,5S)-3,5-Diaminohexanoate + H2O + NAD+ <=> (S)-5-Amino-3-oxohexanoic acid + Ammonia + NADH + H+ (R03349, EC 1.4.1.11). Catalysed by L-erythro-3,5-diaminohexanoate dehydrogenase: NCTC12858_01515.
  (S)-5-Amino-3-oxohexanoic acid <=> L-3-Aminobutyryl-CoA. (S)-5-Amino-3-oxohexanoic acid + Acetyl-CoA <=> L-3-Aminobutyryl-CoA + Acetoacetate (R10564, EC 2.3.1.247). Catalysed by 3-keto-5-aminohexanoate cleavage enzyme: NCTC12858_01514.
  L-3-Aminobutyryl-CoA <=> Crotonoyl-CoA. L-3-Aminobutyryl-CoA <=> Crotonoyl-CoA + Ammonia (R03030, EC 4.3.1.14). Catalysed by 3-aminobutyryl-CoA ammonia-lyase: NCTC12858_01513.
  Glutaconyl-1-CoA <=> Crotonoyl-CoA. Glutaconyl-1-CoA <=> Crotonoyl-CoA + CO2 (R03028, EC 1.3.8.6, 7.2.4.5). Catalysed by carboxybiotin decarboxylase: gcdB.
  D-Lysine <=> (2R,5S)-2,5-Diaminohexanoate (R02852, EC 5.4.3.3). Catalysed by beta-lysine 5,6-aminomutase alpha subunit: NCTC12858_01320; beta-lysine 5,6-aminomutase beta subunit: NCTC12858_01321.
  L-Serine <=> Dehydroalanine. L-Serine <=> Dehydroalanine + H2O (R00590, EC 4.3.1.17). Catalysed by L-serine dehydratase: sdaB.
  L-Serine <=> 5,10-Methylenetetrahydromethanopterin. L-Serine + 5,6,7,8-Tetrahydromethanopterin <=> 5,10-Methylenetetrahydromethanopterin + Glycine + H2O (R09099, EC 2.1.2.1). Catalysed by glycine hydroxymethyltransferase: glyA.
  Chitobiose <=> N-Acetyl-D-glucosamine. Chitobiose + H2O <=> 2 N-Acetyl-D-glucosamine (R00022, EC 3.2.1.52). Catalysed by beta-N-acetylhexosaminidase: ybbD (NCTC12858_00894).
  alpha-D-Ribose 1-phosphate <=> D-Ribose 5-phosphate (R01057, EC 5.4.2.2). Catalysed by phosphoglucomutase: pgcA.
  UMP <=> UTP. UTP + H2O <=> UMP + Diphosphate (R00662, EC 3.6.1.-). Catalysed by nucleoside triphosphate pyrophosphatase: maf.
  UMP <=> Uridine. UMP + H2O <=> Uridine + Orthophosphate (R00963, EC 3.1.3.5). Catalysed by 5'/3'-nucleotidase: surE.
  UMP <=> Uracil. UMP + Diphosphate <=> Uracil + 5-Phospho-alpha-D-ribose 1-diphosphate (R00966, EC 2.4.2.9). Catalysed by uracil phosphoribosyltransferase: upp (NCTC12858_01037).
  UMP <=> Uridine. UTP + Uridine <=> UDP + UMP (R00967). Catalysed by uridine kinase: udk_1, udk_2.
  UMP <=> Uridine. GTP + Uridine <=> GDP + UMP (R00968, EC 2.7.1.48). Catalysed by uridine kinase: udk_1, udk_2.
  UMP <=> Uridine. ITP + Uridine <=> IDP + UMP (R00970). Catalysed by uridine kinase: udk_1, udk_2.
  UMP <=> Uridine. dGTP + Uridine <=> dGDP + UMP (R01880). Catalysed by uridine kinase: udk_1, udk_2.
  UMP <=> Uridine. dTTP + Uridine <=> dTDP + UMP (R02097). Catalysed by uridine kinase: udk_1, udk_2.
  UMP <=> Uridine. dCTP + Uridine <=> dCDP + UMP (R02327). Catalysed by uridine kinase: udk_1, udk_2.
  UMP <=> Uridine. dUTP + Uridine <=> dUDP + UMP (R02332). Catalysed by uridine kinase: udk_1, udk_2.
  Thiamin diphosphate <=> Thiamin monophosphate. Thiamin diphosphate + H2O <=> Thiamin monophosphate + Orthophosphate (R00615, EC 3.6.1.-). Catalysed by ribosome biogenesis GTPase / thiamine phosphate phosphatase: rsgA.
  Thiamin diphosphate <=> Thiamin triphosphate. Thiamin diphosphate + ADP <=> Thiamin triphosphate + AMP (R11319, EC 2.7.4.3). Catalysed by adenylate kinase: adk.
  2-Polyprenyl-6-methoxy-1,4-benzoquinone <=> 2-Polyprenyl-3-methyl-6-methoxy-1,4-benzoquinone. 2-Polyprenyl-6-methoxy-1,4-benzoquinone + S-Adenosyl-L-methionine <=> 2-Polyprenyl-3-methyl-6-methoxy-1,4-benzoquinone + S-Adenosyl-L-homocysteine (R08774). Catalysed by demethylmenaquinone methyltransferase / 2-methoxy-6-polyprenyl-1,4-benzoquinol methylase: ubiE_2.
  Links Ubiquinol and Ubiquinone. 2 Ubiquinol + Oxygen + 4 H+ <=> 2 Ubiquinone + 2 H2O + 4 H+ (R11325, EC 7.1.1.7). Catalysed by cytochrome bd ubiquinol oxidase subunit I: cydA (NCTC12858_00554); cytochrome bd ubiquinol oxidase subunit II: cydB (NCTC12858_00553).
  Carboxynorspermidine <=> Norspermidine. Carboxynorspermidine <=> Norspermidine + CO2 (R09082, EC 4.1.1.96). Catalysed by carboxynorspermidine decarboxylase: NCTC12858_01601.
  meso-2,6-Diaminoheptanedioate <=> UDP-N-acetylmuramoyl-L-alanyl-gamma-D-glutamyl-meso-2,6-diaminopimelate. ATP + UDP-N-acetylmuramoyl-L-alanyl-D-glutamate + meso-2,6-Diaminoheptanedioate <=> ADP + Orthophosphate + UDP-N-acetylmuramoyl-L-alanyl-gamma-D-glutamyl-meso-2,6-diaminopimelate (R02788, EC 6.3.2.13). Catalysed by UDP-N-acetylmuramoyl-L-alanyl-D-glutamate--2,6-diaminopimelate ligase: murE (NCTC12858_00548).
  UDP-N-acetylmuramoyl-L-alanyl-gamma-D-glutamyl-meso-2,6-diaminopimelate <=> UDP-N-acetylmuramoyl-L-alanyl-D-glutamyl-6-carboxy-L-lysyl-D-alanyl-D-alanine. ATP + UDP-N-acetylmuramoyl-L-alanyl-gamma-D-glutamyl-meso-2,6-diaminopimelate + D-Alanyl-D-alanine <=> ADP + Orthophosphate + UDP-N-acetylmuramoyl-L-alanyl-D-glutamyl-6-carboxy-L-lysyl-D-alanyl-D-alanine (R04617, EC 6.3.2.10). Catalysed by Alr-MurF fusion protein: alr (NCTC12858_00707); UDP-N-acetylmuramoyl-tripeptide--D-alanyl-D-alanine ligase: murF (NCTC12858_00861).
  UDP-N-acetylmuramoyl-L-alanyl-D-glutamyl-6-carboxy-L-lysyl-D-alanyl-D-alanine <=> Undecaprenyl-diphospho-N-acetylmuramoyl-L-alanyl-D-glutamyl-meso-2,6-diaminopimeloyl-D-alanyl-D-alanine. UDP-N-acetylmuramoyl-L-alanyl-D-glutamyl-6-carboxy-L-lysyl-D-alanyl-D-alanine + di-trans,poly-cis-Undecaprenyl phosphate <=> UMP + Undecaprenyl-diphospho-N-acetylmuramoyl-L-alanyl-D-glutamyl-meso-2,6-diaminopimeloyl-D-alanyl-D-alanine (R05630, EC 2.7.8.13). Catalysed by phospho-N-acetylmuramoyl-pentapeptide-transferase: mraY (NCTC12858_00547).
  Undecaprenyl-diphospho-N-acetylmuramoyl-L-alanyl-D-glutamyl-meso-2,6-diaminopimeloyl-D-alanyl-D-alanine <=> Undecaprenyl-diphospho-N-acetylmuramoyl-(N-acetylglucosamine)-L-alanyl-D-glutamyl-meso-2,6-diaminopimeloyl-D-alanyl-D-alanine. Undecaprenyl-diphospho-N-acetylmuramoyl-L-alanyl-D-glutamyl-meso-2,6-diaminopimeloyl-D-alanyl-D-alanine + UDP-N-acetyl-alpha-D-glucosamine <=> Undecaprenyl-diphospho-N-acetylmuramoyl-(N-acetylglucosamine)-L-alanyl-D-glutamyl-meso-2,6-diaminopimeloyl-D-alanyl-D-alanine + UDP (R05032, EC 2.4.1.227). Catalysed by UDP-N-acetylglucosamine--N-acetylmuramyl-(pentapeptide) pyrophosphoryl-undecaprenol N-acetylglucosamine transferase: murG (NCTC12858_00544).
  Nicotinate D-ribonucleotide <=> Nicotinate. Nicotinate D-ribonucleotide + Diphosphate + ADP + Orthophosphate <=> Nicotinate + 5-Phospho-alpha-D-ribose 1-diphosphate + ATP + H2O + H+ (R01724, EC 6.3.4.21). Catalysed by nicotinate phosphoribosyltransferase: pncB2 (NCTC12858_00262).
  Nicotinate <=> Nicotinamide. Nicotinamide + H2O <=> Nicotinate + Ammonia (R01268, EC 3.5.1.19). Catalysed by nicotinamidase/pyrazinamidase: NCTC12858_01243.
  Nicotinate D-ribonucleotide <=> Nicotinate D-ribonucleoside. Nicotinate D-ribonucleotide + H2O <=> Nicotinate D-ribonucleoside + Orthophosphate (R03346, EC 3.1.3.5). Catalysed by 5'/3'-nucleotidase: surE.
  Nicotinate D-ribonucleoside <=> Nicotinate. Nicotinate D-ribonucleoside + Orthophosphate <=> Nicotinate + alpha-D-Ribose 1-phosphate + H+ (R02295, EC 2.4.2.1). Catalysed by purine-nucleoside phosphorylase: punA.
  NAD+ <=> NADP+. ATP + NAD+ <=> ADP + NADP+ (R00104, EC 2.7.1.23). Catalysed by NAD+ kinase: ppnK (NCTC12858_01834).
  NAD+ <=> Nicotinamide. NAD+ + Histone N6-acetyl-L-lysine + H2O <=> Nicotinamide + Histone-L-lysine + O-Acetyl-ADP-ribose + H+ (R10633, EC 2.3.1.286). Catalysed by NAD-dependent protein deacetylase/lipoamidase: cobB_2 (NCTC12858_01871).
  NAD+ <=> Nicotinamide. NAD+ + Protein N6-acetyl-L-lysine + H2O <=> Nicotinamide + Protein lysine + O-Acetyl-ADP-ribose + H+ (R10634, EC 2.3.1.286). Catalysed by NAD-dependent protein deacetylase/lipoamidase: cobB_2.
  NAD+ <=> NADP+. NADPH + NAD+ + H+ <=> NADP+ + NADH + H+ (R13176, EC 7.1.1.1). Catalysed by proton-translocating NAD(P)+ transhydrogenase subunit alpha: pntA_1 (NCTC12858_01220), pntA_2 (NCTC12858_01221); proton-translocating NAD(P)+ transhydrogenase subunit beta: pntB (NCTC12858_01219).
  dGDP <=> dGTP. dGTP + Pyruvate <=> dGDP + Phosphoenolpyruvate (R01858, EC 2.7.1.40). Catalysed by pyruvate kinase: pyk.
  dGDP <=> dGMP. ATP + dGMP <=> ADP + dGDP (R02090, EC 2.7.4.8). Catalysed by guanylate kinase: gmk.
  dCDP <=> dCMP. ATP + dCMP <=> ADP + dCDP (R01665, EC 2.7.4.25). Catalysed by CMP/dCMP kinase: cmk.
  L-Alanine <=> D-Alanine (R00401, EC 5.1.1.1). Catalysed by Alr-MurF fusion protein: alr.
  Indole <=> L-Tryptophan. L-Tryptophan + H2O <=> Indole + Pyruvate + Ammonia (R00673, EC 4.1.99.1). Catalysed by tryptophanase: tpl_2 (NCTC12858_01229).
  Pyridoxal phosphate <=> Pyridoxamine phosphate. Pyridoxamine phosphate + H2O + Oxygen <=> Pyridoxal phosphate + Ammonia + Hydrogen peroxide (R00277, EC 1.4.3.5). Catalysed by pyridoxamine 5'-phosphate oxidase: pdxH.
  Thymidine <=> dTMP. ATP + Thymidine <=> ADP + dTMP (R01567, EC 2.7.1.21). Catalysed by thymidine kinase: tdk (NCTC12858_00708).
  dTTP <=> dTMP. dTTP + H2O <=> dTMP + Diphosphate (R11323, EC 3.6.1.-). Catalysed by nucleoside triphosphate pyrophosphatase: maf.
  Thymidine <=> dTMP. dTMP + H2O <=> Thymidine + Orthophosphate (R01569, EC 3.1.3.5). Catalysed by 5'/3'-nucleotidase: surE.
  7,8-Diaminononanoate <=> 8-Amino-7-(carboxyamino)nonanoate. 7,8-Diaminononanoate + CO2 <=> 8-Amino-7-(carboxyamino)nonanoate (R12933, EC 6.3.3.3). Catalysed by dethiobiotin synthetase: bioD.
  Biotin <=> Biotinyl-5'-AMP. ATP + Biotin <=> Diphosphate + Biotinyl-5'-AMP (R01074, EC 6.3.4.15). Catalysed by BirA family transcriptional regulator, biotin operon repressor / biotin---[acetyl-CoA-carboxylase] ligase: birA (NCTC12858_01587).
  Biotinyl-5'-AMP <=> Holo-[carboxylase]. Biotinyl-5'-AMP + Apo-[carboxylase] <=> AMP + Holo-[carboxylase] (R05145, EC 6.3.4.15). Catalysed by BirA family transcriptional regulator, biotin operon repressor / biotin---[acetyl-CoA-carboxylase] ligase: birA.
  S-Adenosyl-L-homocysteine <=> S-Inosyl-L-homocysteine. S-Adenosyl-L-homocysteine + H2O <=> S-Inosyl-L-homocysteine + Ammonia (R00193, EC 3.5.4.28). Catalysed by 5-methylthioadenosine/S-adenosylhomocysteine deaminase: mtaD.
  Tetrahydrobiopterin <=> 7,8-Dihydrobiopterin. Tetrahydrobiopterin + NADP+ <=> 7,8-Dihydrobiopterin + NADPH + H+ (R11765, EC 1.5.1.3). Catalysed by dihydrofolate reductase: dfrA.
  Propanoate <=> Propanoyl-CoA. ATP + Propanoate + CoA <=> ADP + Orthophosphate + Propanoyl-CoA (R00920, EC 6.2.1.13). Catalysed by acetate---CoA ligase (ADP-forming): NCTC12858_01364.
  Propanoate <=> Propanoyl phosphate. ATP + Propanoate <=> ADP + Propanoyl phosphate (R01353, EC 2.7.2.1). Catalysed by acetate kinase: ackA.
  D-Tagatose 6-phosphate <=> D-Tagatose 1,6-bisphosphate. D-Tagatose 6-phosphate + ATP <=> D-Tagatose 1,6-bisphosphate + ADP (R03236, EC 2.7.1.11). Catalysed by 6-phosphofructokinase 1: pfkA_2.
  D-Tagatose 6-phosphate <=> D-Tagatose 1,6-bisphosphate. CTP + D-Tagatose 6-phosphate <=> CDP + D-Tagatose 1,6-bisphosphate (R03237, EC 2.7.1.11). Catalysed by 6-phosphofructokinase 1: pfkA_2.
  D-Tagatose 6-phosphate <=> D-Tagatose 1,6-bisphosphate. UTP + D-Tagatose 6-phosphate <=> UDP + D-Tagatose 1,6-bisphosphate (R03238, EC 2.7.1.11). Catalysed by 6-phosphofructokinase 1: pfkA_2.
  D-Tagatose 6-phosphate <=> D-Tagatose 1,6-bisphosphate. ITP + D-Tagatose 6-phosphate <=> IDP + D-Tagatose 1,6-bisphosphate (R03239, EC 2.7.1.11). Catalysed by 6-phosphofructokinase 1: pfkA_2.
  Agmatine <=> N-Carbamoylputrescine. Agmatine + H2O <=> N-Carbamoylputrescine + Ammonia (R01416, EC 3.5.3.12). Catalysed by agmatine deiminase: aguA (NCTC12858_00260).
  N-Carbamoylputrescine <=> Putrescine. N-Carbamoylputrescine + H2O <=> Putrescine + CO2 + Ammonia (R01152, EC 3.5.1.53). Catalysed by N-carbamoylputrescine amidase: NCTC12858_00259.
  Carboxyspermidine <=> Spermidine. Carboxyspermidine <=> Spermidine + CO2 (R09081, EC 4.1.1.96). Catalysed by carboxynorspermidine decarboxylase: NCTC12858_01601.
  Agmatine <=> N1-[(S)-3-amino-3-carboxypropyl]agmatine. N1-[(S)-3-amino-3-carboxypropyl]agmatine + NADP+ + H2O <=> Agmatine + L-Aspartate 4-semialdehyde + NADPH + H+ (R13291, EC 1.5.1.55). Catalysed by carboxyaminopropylagmatine dehydrogenase: NCTC12858_01242.
  3'-Phosphoadenylyl sulfate <=> Adenylyl sulfate. 3'-Phosphoadenylyl sulfate + H2O <=> Adenylyl sulfate + Orthophosphate (R00508, EC 3.1.3.7). Catalysed by bifunctional oligoribonuclease and PAP phosphatase NrnA: nrnA (NCTC12858_01659).
  sn-Glycerol 3-phosphate <=> Glycerone phosphate. sn-Glycerol 3-phosphate + NAD+ <=> Glycerone phosphate + NADH + H+ (R00842, EC 1.1.1.94). Catalysed by glycerol-3-phosphate dehydrogenase (NAD(P)+): gpsA (NCTC12858_01158).
  sn-Glycerol 3-phosphate <=> Glycerone phosphate. sn-Glycerol 3-phosphate + NADP+ <=> Glycerone phosphate + NADPH + H+ (R00844, EC 1.1.1.94). Catalysed by glycerol-3-phosphate dehydrogenase (NAD(P)+): gpsA.
  Cardiolipin <=> Phosphatidylglycerol. 2 Phosphatidylglycerol <=> Cardiolipin + Glycerol (R07390, EC 2.7.8.-). Catalysed by cardiolipin synthase A/B: cls (NCTC12858_01073).
  D-Glucose 6-phosphate <=> D-Glucose. ATP + D-Glucose <=> ADP + D-Glucose 6-phosphate (R00299, EC 2.7.1.2). Catalysed by glucokinase: glcK.
  D-Glucose 6-phosphate <=> D-Fructose 6-phosphate (R00771, EC 5.3.1.9). Catalysed by glucose-6-phosphate isomerase: pgi.
  Cys-Gly <=> Glycine + L-Cysteine. Cys-Gly + H2O <=> L-Cysteine + Glycine (R00899, EC 3.4.13.-). Catalysed by dipeptidase D: pepD_1 (NCTC12858_01687), pepD_2 (NCTC12858_01791).
  R-S-Cysteinylglycine <=> S-Substituted L-cysteine. R-S-Cysteinylglycine + H2O <=> S-Substituted L-cysteine + Glycine (R04951, EC 3.4.13.-). Catalysed by dipeptidase D: pepD_1, pepD_2.
  Glutathione disulfide <=> Glutathione. Hydrogen peroxide + 2 Glutathione <=> Glutathione disulfide + 2 H2O (R00274, EC 1.11.1.9). Catalysed by glutathione peroxidase: bsaA (NCTC12858_00588).
  L-Asparagine <=> L-Aspartate. L-Asparagine + H2O <=> L-Aspartate + Ammonia (R00485, EC 3.5.1.1). Catalysed by L-asparaginase: ansA (NCTC12858_00593).
  L-Asparagine <=> L-Aspartate. ATP + L-Aspartate + L-Glutamine + H2O <=> AMP + Diphosphate + L-Asparagine + L-Glutamate (R00578, EC 6.3.5.4). Catalysed by asparagine synthase (glutamine-hydrolysing): NCTC12858_01842.
  ITP <=> IMP. ITP + H2O <=> IMP + Diphosphate (R00720, EC 3.6.1.66). Catalysed by XTP/dITP diphosphohydrolase: NCTC12858_01589.
  Dolichyl phosphate D-mannose <=> GDP-mannose + Dolichyl phosphate. GDP-mannose + Dolichyl phosphate <=> GDP + Dolichyl phosphate D-mannose (R01009, EC 2.4.1.83). Catalysed by dolichol-phosphate mannosyltransferase: arnC_2 (NCTC12858_01223).
  2-Oxosuccinamate <=> Oxaloacetate. 2-Oxosuccinamate + H2O <=> Oxaloacetate + Ammonia (R00348, EC 3.5.1.3). Catalysed by omega-amidase: ramA.
  Cob(I)alamin <=> Cobamide coenzyme. ATP + Cob(I)alamin <=> Triphosphate + Cobamide coenzyme (R01492, EC 2.5.1.17). Catalysed by cob(I)alamin adenosyltransferase: yvqK_1, yvqK_2.
  Deoxycytidine <=> dCMP. dCMP + H2O <=> Deoxycytidine + Orthophosphate (R01664, EC 3.1.3.5). Catalysed by 5'/3'-nucleotidase: surE.
  Butanoic acid <=> Butanoyl-CoA. Butanoyl-CoA + Acetate <=> Butanoic acid + Acetyl-CoA (R01179, EC 2.8.3.8). Catalysed by acetate CoA/acetoacetate CoA-transferase alpha subunit: ctfA; acetate CoA/acetoacetate CoA-transferase beta subunit: ctfB.
  Pyridoxal <=> Pyridoxamine. Pyridoxamine + H2O + Oxygen <=> Pyridoxal + Ammonia + Hydrogen peroxide (R01710, EC 1.4.3.5). Catalysed by pyridoxamine 5'-phosphate oxidase: pdxH.
  Pyridoxal <=> Pyridoxine. Pyridoxine + Oxygen <=> Pyridoxal + Hydrogen peroxide (R01711, EC 1.4.3.5). Catalysed by pyridoxamine 5'-phosphate oxidase: pdxH.
  (R)-S-Lactoylglutathione <=> (R)-Lactate. (R)-S-Lactoylglutathione + H2O <=> Glutathione + (R)-Lactate (R01736, EC 3.1.2.6). Catalysed by hydroxyacylglutathione hydrolase: NCTC12858_01186, gloB (NCTC12858_01226).
  Nicotinamide-beta-riboside <=> Nicotinamide. Nicotinamide-beta-riboside + Orthophosphate <=> Nicotinamide + alpha-D-Ribose 1-phosphate (R02294, EC 2.4.2.1). Catalysed by purine-nucleoside phosphorylase: punA.
  Nicotinamide-beta-riboside <=> Nicotinamide D-ribonucleotide. Nicotinamide D-ribonucleotide + H2O <=> Nicotinamide-beta-riboside + Orthophosphate (R02323, EC 3.1.3.5). Catalysed by 5'/3'-nucleotidase: surE.
  Nicotinamide D-ribonucleotide <=> NAD+. ATP + Nicotinamide D-ribonucleotide <=> Diphosphate + NAD+ (R00137, EC 2.7.7.18). Catalysed by nicotinate-nucleotide adenylyltransferase: nadD.
  Deoxycytidine <=> Deoxyuridine. Deoxycytidine + H2O <=> Deoxyuridine + Ammonia (R02485, EC 3.5.4.5). Catalysed by cytidine deaminase: cdd.
  Deoxyuridine <=> dUMP. ATP + Deoxyuridine <=> ADP + dUMP (R02099, EC 2.7.1.21). Catalysed by thymidine kinase: tdk.
  Deoxyuridine <=> dUMP. dUMP + H2O <=> Deoxyuridine + Orthophosphate (R02102, EC 3.1.3.5). Catalysed by 5'/3'-nucleotidase: surE.
  Deoxyuridine <=> Uracil. Deoxyuridine + Orthophosphate <=> Uracil + 2-Deoxy-D-ribose 1-phosphate (R02484, EC 2.4.2.3, 2.4.2.1). Catalysed by uridine phosphorylase: udp; purine-nucleoside phosphorylase: punA.
  beta-D-Fructose 6-phosphate <=> alpha-D-Glucose 6-phosphate. alpha-D-Glucose 6-phosphate <=> beta-D-Fructose 6-phosphate (R02740, EC 5.3.1.9). Catalysed by glucose-6-phosphate isomerase: pgi.
  2-Deoxy-D-ribose 5-phosphate <=> D-Glyceraldehyde 3-phosphate. 2-Deoxy-D-ribose 5-phosphate <=> D-Glyceraldehyde 3-phosphate + Acetaldehyde (R01066, EC 4.1.2.4). Catalysed by deoxyribose-phosphate aldolase: deoC (NCTC12858_00527).
  3-Oxoacyl-[acyl-carrier protein] <=> (3R)-3-Hydroxyacyl-[acyl-carrier protein]. (3R)-3-Hydroxyacyl-[acyl-carrier protein] + NADP+ <=> 3-Oxoacyl-[acyl-carrier protein] + NADPH + H+ (R02767, EC 1.1.1.100). Catalysed by 3-oxoacyl-[acyl-carrier protein] reductase: fabG_1, fabG_2.
  (3R)-3-Hydroxyacyl-[acyl-carrier protein] <=> trans-2,3-Dehydroacyl-[acyl-carrier protein]. (3R)-3-Hydroxyacyl-[acyl-carrier protein] <=> trans-2,3-Dehydroacyl-[acyl-carrier protein] + H2O (R10208, EC 4.2.1.59). Catalysed by UDP-3-O-[3-hydroxymyristoyl] N-acetylglucosamine deacetylase / 3-hydroxyacyl-[acyl-carrier-protein] dehydratase: lpxC.
  UDP-N-acetylmuramoyl-L-alanine <=> UDP-N-acetylmuramoyl-L-alanyl-D-glutamate. ATP + UDP-N-acetylmuramoyl-L-alanine + D-Glutamate <=> ADP + Orthophosphate + UDP-N-acetylmuramoyl-L-alanyl-D-glutamate (R02783, EC 6.3.2.9). Catalysed by UDP-N-acetylmuramoylalanine--D-glutamate ligase: murD (NCTC12858_00546).
  UDP-N-acetylmuramoyl-L-alanyl-gamma-D-glutamyl-L-lysine <=> UDPMurNAc(oyl-L-Ala-D-gamma-Glu-L-Lys-D-Ala-D-Ala). ATP + UDP-N-acetylmuramoyl-L-alanyl-gamma-D-glutamyl-L-lysine + D-Alanyl-D-alanine <=> ADP + Orthophosphate + UDPMurNAc(oyl-L-Ala-D-gamma-Glu-L-Lys-D-Ala-D-Ala) (R04573, EC 6.3.2.10). Catalysed by Alr-MurF fusion protein: alr; UDP-N-acetylmuramoyl-tripeptide--D-alanyl-D-alanine ligase: murF.
  UDPMurNAc(oyl-L-Ala-D-gamma-Glu-L-Lys-D-Ala-D-Ala) <=> MurAc(oyl-L-Ala-D-gamma-Glu-L-Lys-D-Ala-D-Ala)-diphospho-undecaprenol. UDPMurNAc(oyl-L-Ala-D-gamma-Glu-L-Lys-D-Ala-D-Ala) + di-trans,poly-cis-Undecaprenyl phosphate <=> UMP + MurAc(oyl-L-Ala-D-gamma-Glu-L-Lys-D-Ala-D-Ala)-diphospho-undecaprenol (R05629, EC 2.7.8.13). Catalysed by phospho-N-acetylmuramoyl-pentapeptide-transferase: mraY.
  MurAc(oyl-L-Ala-D-gamma-Glu-L-Lys-D-Ala-D-Ala)-diphospho-undecaprenol <=> Undecaprenyl-diphospho-N-acetylmuramoyl-(N-acetylglucosamine)-L-alanyl-gamma-D-glutamyl-L-lysyl-D-alanyl-D-alanine. MurAc(oyl-L-Ala-D-gamma-Glu-L-Lys-D-Ala-D-Ala)-diphospho-undecaprenol + UDP-N-acetyl-alpha-D-glucosamine <=> Undecaprenyl-diphospho-N-acetylmuramoyl-(N-acetylglucosamine)-L-alanyl-gamma-D-glutamyl-L-lysyl-D-alanyl-D-alanine + UDP (R05662, EC 2.4.1.227). Catalysed by UDP-N-acetylglucosamine--N-acetylmuramyl-(pentapeptide) pyrophosphoryl-undecaprenol N-acetylglucosamine transferase: murG.
  XTP <=> Xanthosine 5'-phosphate. XTP + H2O <=> Xanthosine 5'-phosphate + Diphosphate (R02720, EC 3.6.1.66). Catalysed by XTP/dITP diphosphohydrolase: NCTC12858_01589.
  Pantetheine <=> Pantetheine 4'-phosphate. ATP + Pantetheine <=> ADP + Pantetheine 4'-phosphate (R02971, EC 2.7.1.33). Catalysed by type III pantothenate kinase: coaX.
  Vinylacetyl-CoA <=> Crotonoyl-CoA (R03031, EC 5.3.3.3). Catalysed by 4-hydroxybutyryl-CoA dehydratase / vinylacetyl-CoA-Delta-isomerase: abfD.
  UDP-N-acetylmuramoyl-L-alanine <=> UDP-N-acetylmuramate. ATP + UDP-N-acetylmuramate + L-Alanine <=> ADP + Orthophosphate + UDP-N-acetylmuramoyl-L-alanine (R03193, EC 6.3.2.8). Catalysed by UDP-N-acetylmuramate--alanine ligase: murC (NCTC12858_00749).
  2',3'-Cyclic AMP <=> 3'-AMP. 2',3'-Cyclic AMP + H2O <=> 3'-AMP (R03537, EC 3.1.4.16). Catalysed by 2',3'-cyclic-nucleotide 2'-phosphodiesterase / 3'-nucleotidase: yfkN (NCTC12858_00135).
  3'-AMP <=> Adenosine. 3'-AMP + H2O <=> Adenosine + Orthophosphate (R01562, EC 3.1.3.6). Catalysed by 2',3'-cyclic-nucleotide 2'-phosphodiesterase / 3'-nucleotidase: yfkN; 5'/3'-nucleotidase: surE.
  2',3'-Cyclic UMP <=> 3'-UMP. 2',3'-Cyclic UMP + H2O <=> 3'-UMP (R03538, EC 3.1.4.16). Catalysed by 2',3'-cyclic-nucleotide 2'-phosphodiesterase / 3'-nucleotidase: yfkN.
  3'-UMP <=> Uridine. 3'-UMP + H2O <=> Uridine + Orthophosphate (R01877, EC 3.1.3.6). Catalysed by 2',3'-cyclic-nucleotide 2'-phosphodiesterase / 3'-nucleotidase: yfkN; 5'/3'-nucleotidase: surE.
  Carbamate <=> Carbamoyl phosphate. ATP + Carbamate <=> ADP + Carbamoyl phosphate (R01395, EC 6.3.5.5). Catalysed by carbamoyl-phosphate synthase large subunit: carB; carbamoyl-phosphate synthase small subunit: carA.
  D-Allose 6-phosphate <=> D-Allulose 6-phosphate (R09030, EC 5.3.1.6). Catalysed by ribose 5-phosphate isomerase B: rpiB.
  L-Selenocysteine <=> L-Alanine + Hydrogen selenide. L-Selenocysteine + Reduced acceptor <=> Hydrogen selenide + L-Alanine + Acceptor (R03599, EC 4.4.1.16). Catalysed by cysteine desulfurase / selenocysteine lyase: sufS (NCTC12858_00532).
  Hydrogen selenide <=> Selenophosphoric acid. ATP + Hydrogen selenide + H2O <=> AMP + Selenophosphoric acid + Orthophosphate (R03595, EC 2.7.9.3). Catalysed by selenide, water dikinase: selD (NCTC12858_01600).
  Glutaminyl-tRNA <=> L-Glutamine. ATP + L-Glutamine + tRNA(Gln) <=> AMP + Diphosphate + Glutaminyl-tRNA (R03652, EC 6.1.1.18). Catalysed by glutaminyl-tRNA synthetase: glnS (NCTC12858_00721).
  2',3'-Cyclic CMP <=> 3'-CMP. 2',3'-Cyclic CMP + H2O <=> 3'-CMP (R03929, EC 3.1.4.16). Catalysed by 2',3'-cyclic-nucleotide 2'-phosphodiesterase / 3'-nucleotidase: yfkN.
  3'-CMP <=> Cytidine. 3'-CMP + H2O <=> Cytidine + Orthophosphate (R02370, EC 3.1.3.6). Catalysed by 2',3'-cyclic-nucleotide 2'-phosphodiesterase / 3'-nucleotidase: yfkN; 5'/3'-nucleotidase: surE.
  2-Methylbut-2-enoyl-CoA <=> (S)-2-Methylbutanoyl-CoA. (S)-2-Methylbutanoyl-CoA + Acceptor <=> 2-Methylbut-2-enoyl-CoA + Reduced acceptor (R03172, EC 1.3.8.1). Catalysed by butyryl-CoA dehydrogenase: NCTC12858_01323.
  L-Selenomethionine <=> Methaneselenol. L-Selenomethionine + H2O <=> Methaneselenol + Ammonia + 2-Oxobutanoate (R04770, EC 4.4.1.11). Catalysed by methionine-gamma-lyase: mdeA.
  L-Selenomethionine <=> Selenomethionyl-tRNA(Met). ATP + L-Selenomethionine + tRNA(Met) <=> AMP + Diphosphate + Selenomethionyl-tRNA(Met) (R04773, EC 6.1.1.10). Catalysed by methionyl-tRNA synthetase: metG (NCTC12858_00138).
  2',3'-Cyclic GMP <=> Guanosine 3'-phosphate. 2',3'-Cyclic GMP + H2O <=> Guanosine 3'-phosphate (R05135, EC 3.1.4.16). Catalysed by 2',3'-cyclic-nucleotide 2'-phosphodiesterase / 3'-nucleotidase: yfkN.
  Guanosine 3'-phosphate <=> Guanosine. Guanosine 3'-phosphate + H2O <=> Guanosine + Orthophosphate (R02148, EC 3.1.3.6). Catalysed by 2',3'-cyclic-nucleotide 2'-phosphodiesterase / 3'-nucleotidase: yfkN; 5'/3'-nucleotidase: surE.
  L-Allothreonine <=> L-2-Amino-3-oxobutanoic acid. L-Allothreonine + NADP+ <=> L-2-Amino-3-oxobutanoic acid + NADPH + H+ (R10851, EC 1.1.1.381). Catalysed by 3-hydroxy acid dehydrogenase / malonic semialdehyde reductase: ydfG.
  (S)-2-Aminobutanoate <=> 2-Oxobutanoate. (S)-2-Aminobutanoate + 2-Oxoglutarate <=> 2-Oxobutanoate + L-Glutamate (R10991, EC 2.6.1.42). Catalysed by branched-chain amino acid aminotransferase: ilvE.
  H. pylori KDO2-lipid IVA <=> Stearoyl-KDO2-lipid IVA. Octadecanoyl-[acyl-carrier protein] + H. pylori KDO2-lipid IVA <=> Stearoyl-KDO2-lipid IVA + Acyl-carrier protein (R12193, EC 2.3.1.-). Catalysed by Kdo2-lipid IVA lauroyltransferase/acyltransferase: htrB.
  Acyl-[acyl-carrier protein] + Malonyl-[acyl-carrier protein] <=> 3-Oxoacyl-[acyl-carrier protein] + CO2 + Acyl-carrier protein (R02768, EC 2.3.1.179). Catalysed by 3-oxoacyl-[acyl-carrier-protein] synthase II: fabF.

Other genes on the map:
  ntpA (NCTC12858_00675): V-type sodium ATPase catalytic subunit A [K02117; EC 7.1.2.2, 7.2.2.1]
  ntpB (NCTC12858_00676): V-type sodium pump subunit B [K02118]
  NCTC12858_00677: V-type ATP synthase subunit D [K02120]
  NCTC12858_00673: V-type ATP synthase subunit E [K02121]
  NCTC12858_00678: V-type ATP synthase subunit I [K02123]
  ntpK (NCTC12858_00679): Sodium ATPase proteolipid component [K02124]
  ftsI (NCTC12858_00549): Peptidoglycan synthase FtsI precursor [K03587; EC 3.4.16.4]
  mrcA (NCTC12858_01049): Penicillin-binding protein 1A [K05366; EC 2.4.99.28, 3.4.16.4]
  pbpD (NCTC12858_01216): Penicillin-binding protein 4 precursor [K05366; EC 2.4.99.28, 3.4.16.4]
  pbpA (NCTC12858_00949): Penicillin-binding protein A [K05515; EC 3.4.16.4]
  dacB (NCTC12858_01793): D-alanyl-D-alanine carboxypeptidase dacB precursor [K07259; EC 3.4.16.4, 3.4.21.-]

Modules complete in this genome:
  Serine biosynthesis, glycerate-3P => serine (M00020)
  Tetrahydrofolate biosynthesis, GTP => THF (M00126)
  De novo pyrimidine biosynthesis, glutamine (+ PRPP) => UMP (M00051)
  beta-Oxidation, acyl-CoA synthesis (M00086)
  CMP-KDO biosynthesis, ribulose-5P => CMP-KDO (M00063)
  C1-unit interconversion, prokaryotes (M00140)
  Histidine degradation, histidine => N-formiminoglutamate => glutamate (M00045)
  Glycolysis, core module involving three-carbon compounds (M00002)
  Gluconeogenesis, oxaloacetate => fructose-6P (M00003)
  PRPP biosynthesis, ribose-5P => PRPP (M00005)
  Glycolysis (Embden-Meyerhof pathway), glucose => pyruvate (M00001)
  NAD biosynthesis, aspartate => quinolinate => NAD (M00115)
  Pentose phosphate pathway, non-oxidative phase, fructose-6P => ribose-5P (M00007)
  Coenzyme A biosynthesis, pantothenate => CoA (M00120)
  Cobalamin biosynthesis, cobyrinate a,c-diamide => cobalamin (M00122)
  Biotin biosynthesis, pimeloyl-ACP/CoA => biotin (M00123)
  Glycine cleavage system (M00621)
  Phosphate acetyltransferase-acetate kinase pathway, acetyl-CoA => acetate (M00579)
  Fatty acid biosynthesis, elongation (M00083)
  Pyruvate oxidation, pyruvate => acetyl-CoA (M00307)
  Phosphatidylethanolamine (PE) biosynthesis, PA => PS => PE (M00093)
  CAM (Crassulacean acid metabolism), light (M00169)
  Siroheme biosynthesis, glutamyl-tRNA => siroheme (M00846)
  dTDP-L-Rha biosynthesis, Glc-1P => dTDP-L-Rha (M00793)
  Lipoic acid biosynthesis, plants and bacteria, octanoyl-ACP => dihydrolipoyl-E2/H (M00881)
  GDP-L-Fuc biosynthesis, GDP-Man => GDP-L-Fuc (M01016)
  PreQ1 biosynthesis, GTP => 7-Aminomethyl-7-deazaguanine (M00988)
  GDP-Man biosynthesis, Fru-6P => GDP-Man (M01000)

Related pathways:
  Glycolysis / Gluconeogenesis; Citrate cycle (TCA cycle); Pentose phosphate pathway; Pentose and glucuronate interconversions; Fructose and mannose metabolism; Galactose metabolism; Fatty acid biosynthesis; Fatty acid degradation; Ubiquinone and other terpenoid-quinone biosynthesis; Oxidative phosphorylation; Arginine biosynthesis; Purine metabolism; Pyrimidine metabolism; Alanine, aspartate and glutamate metabolism; Glycine, serine and threonine metabolism; Monobactam biosynthesis; Cysteine and methionine metabolism; Valine, leucine and isoleucine degradation; Valine, leucine and isoleucine biosynthesis; Lysine biosynthesis; Lysine degradation; Arginine and proline metabolism; Histidine metabolism; Benzoate degradation; Tryptophan metabolism; Phenylalanine, tyrosine and tryptophan biosynthesis; beta-Alanine metabolism; Taurine and hypotaurine metabolism; Selenocompound metabolism; Cyanoamino acid metabolism; D-Amino acid metabolism; Glutathione metabolism; Starch and sucrose metabolism; Amino sugar and nucleotide sugar metabolism; Streptomycin biosynthesis; Polyketide sugar unit biosynthesis; Acarbose and validamycin biosynthesis; Lipopolysaccharide biosynthesis; O-Antigen nucleotide sugar biosynthesis; Exopolysaccharide biosynthesis; Peptidoglycan biosynthesis; Teichoic acid biosynthesis; Glycerophospholipid metabolism; Pyruvate metabolism; Glyoxylate and dicarboxylate metabolism; Propanoate metabolism; Butanoate metabolism; C5-Branched dibasic acid metabolism; One carbon pool by folate; Methane metabolism; Carbon fixation by Calvin cycle; Other carbon fixation pathways; Thiamine metabolism; Riboflavin metabolism; Vitamin B6 metabolism; Nicotinate and nicotinamide metabolism; Pantothenate and CoA biosynthesis; Biotin metabolism; Lipoic acid metabolism; Folate biosynthesis; Porphyrin metabolism; Terpenoid backbone biosynthesis; Nitrogen metabolism
